A KEGG organism pathway
Organism: Brettanomyces bruxellensis (Eukaryotes > Fungi > Ascomycetes > Pichiomycetes)
Derived from the reference map by orthology, which does not show that the pathway is active here.

Reaction sequence 1:
1. D-Fructose 6-phosphate => D-Glucosamine 6-phosphate. L-Glutamine + D-Fructose 6-phosphate <=> L-Glutamate + D-Glucosamine 6-phosphate (R00768, EC 2.6.1.16). Catalysed by glutamine---fructose-6-phosphate transaminase (isomerizing): GFA1 (BRETT_002046).
2. D-Glucosamine 6-phosphate => N-Acetyl-D-glucosamine 6-phosphate. Acetyl-CoA + D-Glucosamine 6-phosphate <=> CoA + N-Acetyl-D-glucosamine 6-phosphate (R02058, EC 2.3.1.4). Catalysed by glucosamine-phosphate N-acetyltransferase: BRETT_003142.
3. N-Acetyl-D-glucosamine 6-phosphate <=> N-Acetyl-alpha-D-glucosamine 1-phosphate (R08193, EC 5.4.2.3). Catalysed by phosphoacetylglucosamine mutase: BRETT_005278.
4. N-Acetyl-alpha-D-glucosamine 1-phosphate => UDP-N-acetyl-alpha-D-glucosamine. UTP + N-Acetyl-alpha-D-glucosamine 1-phosphate <=> Diphosphate + UDP-N-acetyl-alpha-D-glucosamine (R00416, EC 2.7.7.23). Catalysed by UDP-N-acetylglucosamine/UDP-N-acetylgalactosamine diphosphorylase: BRETT_000846.

Reaction sequence 2:
1. alpha-D-Glucose => alpha-D-Glucose 6-phosphate. ATP + alpha-D-Glucose <=> ADP + alpha-D-Glucose 6-phosphate (R01786, EC 2.7.1.1). Catalysed by hexokinase: BRETT_003426, BRETT_003449, BRETT_004361, BRETT_004457.
2. alpha-D-Glucose 6-phosphate => D-Glucose 1-phosphate. D-Glucose 1-phosphate <=> alpha-D-Glucose 6-phosphate (R00959, EC 5.4.2.2). Catalysed by phosphoglucomutase: BRETT_001283, PGM2 (BRETT_003117).
3. D-Glucose 1-phosphate => UDP-glucose. UTP + D-Glucose 1-phosphate <=> Diphosphate + UDP-glucose (R00289, EC 2.7.7.9). Catalysed by UTP--glucose-1-phosphate uridylyltransferase: UGP1_1 (BRETT_004368), UGP1_2 (BRETT_004369).

Reaction sequence 3:
1. D-Mannose => D-Mannose 6-phosphate. ATP + D-Mannose <=> ADP + D-Mannose 6-phosphate (R01326, EC 2.7.1.1). Catalysed by hexokinase: BRETT_003426, BRETT_003449, BRETT_004361, BRETT_004457.
2. D-Mannose 6-phosphate <=> D-Mannose 1-phosphate (R01818, EC 5.4.2.8). Catalysed by phosphomannomutase: PMM1 (BRETT_003672).
3. D-Mannose 1-phosphate => GDP-mannose. GTP + D-Mannose 1-phosphate <=> Diphosphate + GDP-mannose (R00885, EC 2.7.7.13). Catalysed by mannose-1-phosphate guanylyltransferase: MPG1 (BRETT_000425), BRETT_001237.

Reaction sequence 4:
1. alpha-D-Galactose => alpha-D-Galactose 1-phosphate. ATP + alpha-D-Galactose <=> ADP + alpha-D-Galactose 1-phosphate (R01092, EC 2.7.1.6). Catalysed by galactokinase: BRETT_004066.
2. alpha-D-Galactose 1-phosphate => UDP-alpha-D-galactose. UDP-glucose + alpha-D-Galactose 1-phosphate <=> D-Glucose 1-phosphate + UDP-alpha-D-galactose (R00955, EC 2.7.7.12). Catalysed by UDPglucose--hexose-1-phosphate uridylyltransferase: GAL7 (BRETT_004067).

Further reactions:
* dTDP-glucose => dTDP-4-oxo-6-deoxy-D-glucose. dTDP-glucose <=> dTDP-4-oxo-6-deoxy-D-glucose + H2O (R06513, EC 4.2.1.46). Catalysed by dTDP-glucose 4,6-dehydratase: BRETT_004064.
* D-Fructose 6-phosphate <=> D-Mannose 6-phosphate. D-Mannose 6-phosphate <=> D-Fructose 6-phosphate (R00772, EC 5.3.1.8). Catalysed by mannose-6-phosphate isomerase: BRETT_004864.
* N-Acetyl-alpha-D-galactosamine 1-phosphate => UDP-N-acetyl-D-galactosamine. UTP + N-Acetyl-alpha-D-galactosamine 1-phosphate <=> Diphosphate + UDP-N-acetyl-D-galactosamine (R10183, EC 2.7.7.83). Catalysed by UDP-N-acetylglucosamine/UDP-N-acetylgalactosamine diphosphorylase: BRETT_000846.
* myo-Inositol => D-Glucuronate. myo-Inositol + Oxygen <=> D-Glucuronate + H2O (R01184, EC 1.13.99.1). Catalysed by inositol oxygenase: BRETT_004767.
* UDP-glucose <=> UDP-alpha-D-galactose (R00291, EC 5.1.3.2). Catalysed by UDP-glucose 4-epimerase: BRETT_004065.
* alpha-D-Glucose 6-phosphate <=> D-Fructose 6-phosphate (R13199, EC 5.3.1.9). Catalysed by glucose-6-phosphate isomerase: PGI1 (BRETT_000367).
* D-Fructose => D-Fructose 6-phosphate. ATP + D-Fructose <=> ADP + D-Fructose 6-phosphate (R00760, EC 2.7.1.1). Catalysed by hexokinase: BRETT_003426, BRETT_003449, BRETT_004361, BRETT_004457.
* D-Glucosamine => D-Glucosamine 6-phosphate. ATP + D-Glucosamine <=> ADP + D-Glucosamine 6-phosphate (R01961, EC 2.7.1.1). Catalysed by hexokinase: BRETT_003426, BRETT_003449, BRETT_004361, BRETT_004457.

Name of this pathway: Biosynthesis of nucleotide sugars - Brettanomyces bruxellensis
KEGG pathway bbrx01250
Class: Pathway map

Modules complete in this genome:
* UDP-Glc biosynthesis, Glc => UDP-Glc (M00549)
* UDP-Gal biosynthesis, Gal => UDP-Gal (M00554)
* UDP-GlcNAc biosynthesis, eukaryotes, Fru-6P => UDP-GlcNAc (M00892)
* GDP-Man biosynthesis, Man => GDP-Man (M01015)
* GDP-Man biosynthesis, Fru-6P => GDP-Man (M01000)
